# Metabolic pathways - Vreelandella venusta Y2 (part 3 of 9)
KEGG pathway hhh01100
Organism: Vreelandella venusta Y2 (Prokaryotes > Bacteria > other Gammaproteobacteria > Vreelandella)
Projected from a reference pathway through KEGG orthologs, so not all of it need apply to this organism.
Only part of this genome's gene assignments is listed here.

[Shikimate pathway, phosphoenolpyruvate + erythrose-4P => chorismate (module M00022, complete in this genome)]
Step 6: Shikimate 3-phosphate <=> 5-O-(1-Carboxyvinyl)-3-phosphoshikimate. Phosphoenolpyruvate + Shikimate 3-phosphate <=> Orthophosphate + 5-O-(1-Carboxyvinyl)-3-phosphoshikimate (R03460, EC 2.5.1.19). Catalysed by cyclohexadieny/prephenate dehydrogenase / 3-phosphoshikimate 1-carboxyvinyltransferase: CLM76_15715.
Step 7: 5-O-(1-Carboxyvinyl)-3-phosphoshikimate <=> Chorismate. 5-O-(1-Carboxyvinyl)-3-phosphoshikimate <=> Chorismate + Orthophosphate (R01714, EC 4.2.3.5). Catalysed by chorismate synthase: CLM76_12260.

[Pyridoxal phosphate biosynthesis, erythrose-4P => pyridoxal-P (module M00124, complete in this genome)]
Step 1: D-Erythrose 4-phosphate <=> 4-Phospho-D-erythronate. D-Erythrose 4-phosphate + NAD+ + H2O <=> 4-Phospho-D-erythronate + NADH + H+ (R01825, EC 1.2.1.72). Catalysed by D-erythrose 4-phosphate dehydrogenase: gapA (CLM76_05120).
Step 2: 4-Phospho-D-erythronate <=> 2-Oxo-3-hydroxy-4-phosphobutanoate. 4-Phospho-D-erythronate + NAD+ <=> 2-Oxo-3-hydroxy-4-phosphobutanoate + NADH + H+ (R04210, EC 1.1.1.290). Catalysed by erythronate-4-phosphate dehydrogenase: CLM76_11905.
Step 3: 2-Oxo-3-hydroxy-4-phosphobutanoate <=> O-Phospho-4-hydroxy-L-threonine. O-Phospho-4-hydroxy-L-threonine + 2-Oxoglutarate <=> 2-Oxo-3-hydroxy-4-phosphobutanoate + L-Glutamate (R05085, EC 2.6.1.52). Catalysed by phosphoserine aminotransferase: CLM76_15725.
Step 4: O-Phospho-4-hydroxy-L-threonine <=> 2-Amino-3-oxo-4-phosphonooxybutyrate. O-Phospho-4-hydroxy-L-threonine + NAD+ <=> 2-Amino-3-oxo-4-phosphonooxybutyrate + NADH + H+ (R05681, EC 1.1.1.262). Catalysed by 4-hydroxythreonine-4-phosphate dehydrogenase: pdxA (CLM76_01490).
Step 5: 2-Amino-3-oxo-4-phosphonooxybutyrate <=> 3-Amino-2-oxopropyl phosphate. 2-Amino-3-oxo-4-phosphonooxybutyrate <=> 3-Amino-2-oxopropyl phosphate + CO2 (R07406, EC 1.1.1.262). Catalysed by 4-hydroxythreonine-4-phosphate dehydrogenase: pdxA.
Step 6: 3-Amino-2-oxopropyl phosphate <=> Pyridoxine phosphate. 3-Amino-2-oxopropyl phosphate + 1-Deoxy-D-xylulose 5-phosphate <=> Pyridoxine phosphate + Orthophosphate + 2 H2O (R05838, EC 2.6.99.2). Catalysed by pyridoxine 5-phosphate synthase: CLM76_16475.
Step 7: Pyridoxine phosphate <=> Pyridoxal phosphate. Pyridoxine phosphate + Oxygen <=> Hydrogen peroxide + Pyridoxal phosphate (R00278, EC 1.4.3.5). Catalysed by pyridoxamine 5'-phosphate oxidase: pdxH (CLM76_15165).

[UDP-MurNAc biosynthesis, Fru-6P => UDP-MurNAc (module M00995, complete in this genome)]
Step 1: D-Fructose 6-phosphate <=> D-Glucosamine 6-phosphate. L-Glutamine + D-Fructose 6-phosphate <=> L-Glutamate + D-Glucosamine 6-phosphate (R00768, EC 2.6.1.16). Catalysed by glutamine---fructose-6-phosphate transaminase (isomerizing): glmS (CLM76_05610), glmS (CLM76_17690).
Step 2: D-Glucosamine 6-phosphate <=> alpha-D-Glucosamine 1-phosphate. alpha-D-Glucosamine 1-phosphate <=> D-Glucosamine 6-phosphate (R02060, EC 5.4.2.10). Catalysed by phosphoglucosamine mutase: CLM76_03665, CLM76_17685.
Step 3: alpha-D-Glucosamine 1-phosphate <=> N-Acetyl-alpha-D-glucosamine 1-phosphate. Acetyl-CoA + alpha-D-Glucosamine 1-phosphate <=> CoA + N-Acetyl-alpha-D-glucosamine 1-phosphate (R05332, EC 2.3.1.157). Catalysed by bifunctional UDP-N-acetylglucosamine pyrophosphorylase / glucosamine-1-phosphate N-acetyltransferase: glmU (CLM76_05605).
Step 4: N-Acetyl-alpha-D-glucosamine 1-phosphate <=> UDP-N-acetyl-alpha-D-glucosamine. UTP + N-Acetyl-alpha-D-glucosamine 1-phosphate <=> Diphosphate + UDP-N-acetyl-alpha-D-glucosamine (R00416, EC 2.7.7.23). Catalysed by bifunctional UDP-N-acetylglucosamine pyrophosphorylase / glucosamine-1-phosphate N-acetyltransferase: glmU.
Step 5: UDP-N-acetyl-alpha-D-glucosamine <=> UDP-N-acetyl-3-(1-carboxyvinyl)-D-glucosamine. Phosphoenolpyruvate + UDP-N-acetyl-alpha-D-glucosamine <=> UDP-N-acetyl-3-(1-carboxyvinyl)-D-glucosamine + Orthophosphate (R00660, EC 2.5.1.7). Catalysed by UDP-N-acetylglucosamine 1-carboxyvinyltransferase: murA (CLM76_16995).
Step 6: UDP-N-acetyl-3-(1-carboxyvinyl)-D-glucosamine <=> UDP-N-acetylmuramate. UDP-N-acetylmuramate + NAD+ <=> UDP-N-acetyl-3-(1-carboxyvinyl)-D-glucosamine + NADH + H+ (R03191, EC 1.3.1.98). Catalysed by UDP-N-acetylmuramate dehydrogenase: CLM76_16740. Alternatively: UDP-N-acetylmuramate + NADP+ <=> UDP-N-acetyl-3-(1-carboxyvinyl)-D-glucosamine + NADPH + H+ (R03192, EC 1.3.1.98). Catalysed by UDP-N-acetylmuramate dehydrogenase: CLM76_16740.

[Tryptophan biosynthesis, chorismate => tryptophan (module M00023, complete in this genome)]
Step 1: Chorismate <=> Anthranilate. Chorismate + Ammonia <=> Anthranilate + Pyruvate + H2O (R00985, EC 4.1.3.27). Catalysed by anthranilate synthase component I: CLM76_16420; anthranilate synthase component II: CLM76_12570, CLM76_16425. Alternatively: Chorismate + L-Glutamine <=> Anthranilate + Pyruvate + L-Glutamate (R00986, EC 4.1.3.27). Catalysed by anthranilate synthase component I: CLM76_16420; anthranilate synthase component II: CLM76_12570, CLM76_16425.
Step 2: Anthranilate <=> N-(5-Phospho-D-ribosyl)anthranilate. N-(5-Phospho-D-ribosyl)anthranilate + Diphosphate <=> Anthranilate + 5-Phospho-alpha-D-ribose 1-diphosphate (R01073, EC 2.4.2.18). Catalysed by anthranilate phosphoribosyltransferase: trpD (CLM76_12575).
Step 3: N-(5-Phospho-D-ribosyl)anthranilate <=> 1-(2-Carboxyphenylamino)-1-deoxy-D-ribulose 5-phosphate (R03509, EC 5.3.1.24). Catalysed by phosphoribosylanthranilate isomerase: CLM76_14200.
Step 4: 1-(2-Carboxyphenylamino)-1-deoxy-D-ribulose 5-phosphate <=> Indoleglycerol phosphate. 1-(2-Carboxyphenylamino)-1-deoxy-D-ribulose 5-phosphate <=> Indoleglycerol phosphate + CO2 + H2O (R03508, EC 4.1.1.48). Catalysed by indole-3-glycerol phosphate synthase: CLM76_12580.
Step 5: Indoleglycerol phosphate <=> L-Tryptophan. L-Serine + Indoleglycerol phosphate <=> L-Tryptophan + D-Glyceraldehyde 3-phosphate + H2O (R02722, EC 4.2.1.20). Catalysed by tryptophan synthase alpha chain: CLM76_00535, CLM76_14210; tryptophan synthase beta chain: trpB (CLM76_00540), trpB (CLM76_14205).

[Ornithine biosynthesis, glutamate => ornithine (module M00028, complete in this genome)]
Step 1: L-Glutamate <=> N-Acetyl-L-glutamate. Acetyl-CoA + L-Glutamate <=> CoA + N-Acetyl-L-glutamate (R00259, EC 2.3.1.1). Catalysed by glutamate N-acetyltransferase / amino-acid N-acetyltransferase: CLM76_16805; amino-acid N-acetyltransferase: CLM76_10105.
Step 2: N-Acetyl-L-glutamate <=> N-Acetyl-L-glutamate 5-phosphate. ATP + N-Acetyl-L-glutamate <=> ADP + N-Acetyl-L-glutamate 5-phosphate (R02649, EC 2.7.2.8). Catalysed by acetylglutamate kinase: argB (CLM76_08395).
Step 3: N-Acetyl-L-glutamate 5-phosphate <=> N-Acetyl-L-glutamate 5-semialdehyde. N-Acetyl-L-glutamate 5-semialdehyde + Orthophosphate + NADP+ <=> N-Acetyl-L-glutamate 5-phosphate + NADPH + H+ (R03443, EC 1.2.1.38). Catalysed by N-acetyl-gamma-glutamyl-phosphate reductase: CLM76_05495.
Step 4: N-Acetyl-L-glutamate 5-semialdehyde <=> N-Acetylornithine. N-Acetylornithine + 2-Oxoglutarate <=> N-Acetyl-L-glutamate 5-semialdehyde + L-Glutamate (R02283, EC 2.6.1.11). Catalysed by acetylornithine/N-succinyldiaminopimelate aminotransferase: CLM76_00960.
Step 5: N-Acetylornithine <=> L-Ornithine. N-Acetylornithine + H2O <=> Acetate + L-Ornithine (R00669, EC 3.5.1.16). Catalysed by acetylornithine deacetylase: argE (CLM76_04030). Alternatively: N-Acetylornithine + L-Glutamate <=> L-Ornithine + N-Acetyl-L-glutamate (R02282, EC 2.3.1.35). Catalysed by glutamate N-acetyltransferase / amino-acid N-acetyltransferase: CLM76_16805.

[Pyrimidine degradation, uracil => beta-alanine, thymine => 3-aminoisobutanoate (module M00046, complete in this genome)]
Step 1: Uracil <=> 5,6-Dihydrouracil. 5,6-Dihydrouracil + NAD+ <=> Uracil + NADH + H+ (R00977, EC 1.3.1.1). Catalysed by dihydropyrimidine dehydrogenase (NAD+) subunit PreT: CLM76_07950; dihydropyrimidine dehydrogenase (NAD+) subunit PreA: CLM76_07945.
Step 2: 5,6-Dihydrouracil <=> 3-Ureidopropionate. 5,6-Dihydrouracil + H2O <=> 3-Ureidopropionate (R02269, EC 3.5.2.2). Catalysed by dihydropyrimidinase: hydA (CLM76_07955), hydA (CLM76_12105).
Step 3: 3-Ureidopropionate <=> beta-Alanine. 3-Ureidopropionate + H2O <=> beta-Alanine + CO2 + Ammonia (R00905, EC 3.5.1.6). Catalysed by beta-ureidopropionase: CLM76_07960; beta-ureidopropionase / N-carbamoyl-L-amino-acid hydrolase: CLM76_07805, CLM76_07850.
Step 4: New starting compound: Thymine <=> (R)-5,6-Dihydrothymine. (R)-5,6-Dihydrothymine + NAD+ <=> Thymine + NADH + H+ (R11026, EC 1.3.1.1). Catalysed by dihydropyrimidine dehydrogenase (NAD+) subunit PreT: CLM76_07950; dihydropyrimidine dehydrogenase (NAD+) subunit PreA: CLM76_07945.
Step 5: (R)-5,6-Dihydrothymine <=> (R)-3-Ureidoisobutyrate. (R)-5,6-Dihydrothymine + H2O <=> (R)-3-Ureidoisobutyrate (R03055, EC 3.5.2.2). Catalysed by dihydropyrimidinase: hydA.
Step 6: (R)-3-Ureidoisobutyrate <=> (R)-3-Amino-2-methylpropanoate. (R)-3-Ureidoisobutyrate + H2O <=> (R)-3-Amino-2-methylpropanoate + CO2 + Ammonia (R04666, EC 3.5.1.6). Catalysed by beta-ureidopropionase: CLM76_07960; beta-ureidopropionase / N-carbamoyl-L-amino-acid hydrolase: CLM76_07805, CLM76_07850.

[Glyoxylate cycle (module M00012, complete in this genome)]
Step 1: Acetyl-CoA + Oxaloacetate <=> Citrate. Reaction R00351 (gltA, CLM76_12690), as in step 1 of module M00009.
Step 2: Citrate <=> cis-Aconitate. Reaction R01325 (acnA, CLM76_06780, acnB), as in step 2 of module M00009.
Step 3: cis-Aconitate <=> Isocitrate. Reaction R01900 (acnA, CLM76_06780, acnB), as in step 2 of module M00009.
Step 4: Isocitrate <=> Glyoxylate. Isocitrate <=> Succinate + Glyoxylate (R00479, EC 4.1.3.1). Catalysed by isocitrate/methylisocitrate lyase: CLM76_11775.
Step 5: Acetyl-CoA + Glyoxylate <=> (S)-Malate. (S)-Malate + CoA <=> Acetyl-CoA + H2O + Glyoxylate (R00472, EC 2.3.3.9). Catalysed by malate synthase: CLM76_06415.
Step 6: (S)-Malate <=> Oxaloacetate. Reaction R00342 (CLM76_17925), as in step 10 of module M00009.

[Threonine biosynthesis, aspartate => homoserine => threonine (module M00018, complete in this genome)]
Step 1: L-Aspartate <=> 4-Phospho-L-aspartate. Reaction R00480 (CLM76_09935), as in step 1 of module M00016.
Step 2: 4-Phospho-L-aspartate <=> L-Aspartate 4-semialdehyde. Reaction R02291 (asd), as in step 2 of module M00016.
Step 3: L-Aspartate 4-semialdehyde <=> L-Homoserine. L-Homoserine + NAD+ <=> L-Aspartate 4-semialdehyde + NADH + H+ (R01773, EC 1.1.1.3). Catalysed by homoserine dehydrogenase: CLM76_03300. Alternatively: L-Homoserine + NADP+ <=> L-Aspartate 4-semialdehyde + NADPH + H+ (R01775, EC 1.1.1.3). Catalysed by homoserine dehydrogenase: CLM76_03300.
Step 4: L-Homoserine <=> O-Phospho-L-homoserine. ATP + L-Homoserine <=> ADP + O-Phospho-L-homoserine (R01771, EC 2.7.1.39). Catalysed by homoserine kinase type II: CLM76_02825.
Step 5: O-Phospho-L-homoserine <=> L-Threonine. O-Phospho-L-homoserine + H2O <=> L-Threonine + Orthophosphate (R01466, EC 4.2.3.1). Catalysed by threonine synthase: CLM76_03295, CLM76_10980.

[Pyrimidine deoxyribonucleotide biosynthesis, UDP => dTTP (module M00938, complete in this genome)]
Step 1: UDP <=> dUDP. Reaction R02018 (CLM76_16590, nrdF), as in step 7 of module M00053.
Step 2: dUDP <=> dUTP. Reaction R02331 (CLM76_09120), as in step 8 of module M00053.
Step 3: dUTP <=> dUMP. dUTP + H2O <=> dUMP + Diphosphate (R02100, EC 3.6.1.23). Catalysed by dUTP diphosphatase: CLM76_08405.
Step 4: dUMP <=> dTMP. dUMP + 5,10-Methylenetetrahydrofolate <=> Dihydrofolate + dTMP (R02101, EC 2.1.1.45). Catalysed by thymidylate synthase: CLM76_17870.
Step 5: dTMP <=> dTDP. ATP + dTMP <=> ADP + dTDP (R02094, EC 2.7.4.9). Catalysed by dTMP kinase: CLM76_16665.
Step 6: dTDP <=> dTTP. ATP + dTDP <=> ADP + dTTP (R02093, EC 2.7.4.6). Catalysed by nucleoside-diphosphate kinase: CLM76_09120.

[Adenine ribonucleotide degradation, AMP => Urate (module M00958, complete in this genome)]
Step 1: AMP <=> IMP. Reaction R00181.
Step 2: IMP <=> Inosine. IMP + H2O <=> Inosine + Orthophosphate (R01126, EC 3.1.3.5). Catalysed by 5'-nucleotidase: CLM76_14095; 5'/3'-nucleotidase: CLM76_01555.
Step 3: From the substrate of step 1: AMP <=> Adenosine. AMP + H2O <=> Adenosine + Orthophosphate (R00183, EC 3.1.3.5). Catalysed by 5'-nucleotidase: CLM76_14095; 5'/3'-nucleotidase: CLM76_01555.
Step 4: Adenosine <=> Inosine. Adenosine + H2O <=> Inosine + Ammonia (R01560, EC 3.5.4.4). Catalysed by purine-nucleoside/S-methyl-5'-thioadenosine phosphorylase / adenosine deaminase: CLM76_03030.
Step 5: Inosine <=> Hypoxanthine. Inosine + Orthophosphate <=> Hypoxanthine + alpha-D-Ribose 1-phosphate (R01863, EC 2.4.2.1). Catalysed by purine-nucleoside phosphorylase: deoD (CLM76_10740); purine-nucleoside/S-methyl-5'-thioadenosine phosphorylase / adenosine deaminase: CLM76_03030.
Step 6: Hypoxanthine <=> Xanthine. Hypoxanthine + NAD+ + H2O <=> Xanthine + NADH + H+ (R01768, EC 1.17.1.4). Catalysed by xanthine dehydrogenase small subunit: xdhA (CLM76_14640); xanthine dehydrogenase large subunit: xdhB (CLM76_14635).
Step 7: Xanthine <=> Urate. Xanthine + NAD+ + H2O <=> Urate + NADH + H+ (R02103, EC 1.17.1.4). Catalysed by xanthine dehydrogenase small subunit: xdhA; xanthine dehydrogenase large subunit: xdhB.

[Guanine ribonucleotide biosynthesis, IMP => GDP,GTP (module M00050, complete in this genome)]
Step 1: IMP <=> Xanthosine 5'-phosphate. IMP + NAD+ + H2O <=> Xanthosine 5'-phosphate + NADH + H+ (R01130, EC 1.1.1.205). Catalysed by IMP dehydrogenase: CLM76_10130.
Step 2: Xanthosine 5'-phosphate <=> GMP. ATP + Xanthosine 5'-phosphate + Ammonia <=> AMP + Diphosphate + GMP (R01230, EC 6.3.5.2). Catalysed by GMP synthase (glutamine-hydrolysing): CLM76_10135, CLM76_10640. Alternatively: ATP + Xanthosine 5'-phosphate + L-Glutamine + H2O <=> AMP + Diphosphate + GMP + L-Glutamate (R01231, EC 6.3.5.2). Catalysed by GMP synthase (glutamine-hydrolysing): CLM76_10135, CLM76_10640.
Step 3: GMP <=> GDP. ATP + GMP <=> ADP + GDP (R00332, EC 2.7.4.8). Catalysed by guanylate kinase: CLM76_05960.
Step 4: GDP <=> GTP. ATP + GDP <=> ADP + GTP (R00330, EC 2.7.4.6). Catalysed by nucleoside-diphosphate kinase: CLM76_09120.

[Pyrimidine ribonucleotide biosynthesis, UMP => UDP/UTP,CDP/CTP (module M00052, complete in this genome)]
Step 1: UMP <=> UDP. ATP + UMP <=> ADP + UDP (R00158, EC 2.7.4.22). Catalysed by uridylate kinase: CLM76_08505.
Step 2: UDP <=> UTP. ATP + UDP <=> ADP + UTP (R00156, EC 2.7.4.6). Catalysed by nucleoside-diphosphate kinase: CLM76_09120.
Step 3: UTP <=> CTP. ATP + UTP + Ammonia <=> ADP + Orthophosphate + CTP (R00571, EC 6.3.4.2). Catalysed by CTP synthase: pyrG (CLM76_09890). Alternatively: ATP + UTP + L-Glutamine + H2O <=> ADP + Orthophosphate + CTP + L-Glutamate (R00573, EC 6.3.4.2). Catalysed by CTP synthase: pyrG.
Step 4: CTP <=> CDP. ATP + CDP <=> ADP + CTP (R00570, EC 2.7.4.6). Catalysed by nucleoside-diphosphate kinase: CLM76_09120.

[Ectoine biosynthesis, aspartate => ectoine (module M00033, complete in this genome)]
Step 1: L-Aspartate <=> 4-Phospho-L-aspartate. Reaction R00480 (CLM76_09935), as in step 1 of module M00016.
Step 2: 4-Phospho-L-aspartate <=> L-Aspartate 4-semialdehyde. Reaction R02291 (asd), as in step 2 of module M00016.
Step 3: L-Aspartate 4-semialdehyde <=> L-2,4-Diaminobutanoate. L-Glutamate + L-Aspartate 4-semialdehyde <=> 2-Oxoglutarate + L-2,4-Diaminobutanoate (R06977, EC 2.6.1.76). Catalysed by diaminobutyrate-2-oxoglutarate transaminase: ectB (CLM76_15280); L-2,4-diaminobutyrate transaminase: CLM76_01755.
Step 4: L-2,4-Diaminobutanoate <=> N(gamma)-Acetyldiaminobutyrate. L-2,4-Diaminobutanoate + Acetyl-CoA <=> N(gamma)-Acetyldiaminobutyrate + CoA (R06978, EC 2.3.1.178). Catalysed by L-2,4-diaminobutyric acid acetyltransferase: ectA (CLM76_15285).
Step 5: N(gamma)-Acetyldiaminobutyrate <=> Ectoine. N(gamma)-Acetyldiaminobutyrate <=> H2O + Ectoine (R06979, EC 4.2.1.108). Catalysed by L-ectoine synthase: CLM76_15275.

[ADP-LDmanHep biosynthesis, sedoheptulose-7P => ADP-LDmanHep (module M00064, complete in this genome)]
Step 1: Sedoheptulose 7-phosphate <=> D-glycero-beta-D-manno-Heptose 7-phosphate (R05645, EC 5.3.1.28). Catalysed by D-sedoheptulose 7-phosphate isomerase: CLM76_16920.
Step 2: D-glycero-beta-D-manno-Heptose 7-phosphate <=> D-glycero-beta-D-manno-Heptose 1,7-bisphosphate. ATP + D-glycero-beta-D-manno-Heptose 7-phosphate <=> ADP + D-glycero-beta-D-manno-Heptose 1,7-bisphosphate (R05646, EC 2.7.1.167). Catalysed by D-beta-D-heptose 7-phosphate kinase / D-beta-D-heptose 1-phosphate adenosyltransferase: CLM76_05325.
Step 3: D-glycero-beta-D-manno-Heptose 1,7-bisphosphate <=> D-glycero-beta-D-manno-Heptose 1-phosphate. D-glycero-beta-D-manno-Heptose 1,7-bisphosphate + H2O <=> D-glycero-beta-D-manno-Heptose 1-phosphate + Orthophosphate (R05647, EC 3.1.3.82). Catalysed by D-glycero-D-manno-heptose 1,7-bisphosphate phosphatase: CLM76_05385.
Step 4: D-glycero-beta-D-manno-Heptose 1-phosphate <=> ADP-D-glycero-beta-D-manno-heptose. ATP + D-glycero-beta-D-manno-Heptose 1-phosphate <=> Diphosphate + ADP-D-glycero-beta-D-manno-heptose (R05644, EC 2.7.7.70). Catalysed by D-beta-D-heptose 7-phosphate kinase / D-beta-D-heptose 1-phosphate adenosyltransferase: CLM76_05325.
Step 5: ADP-D-glycero-beta-D-manno-heptose <=> ADP-L-glycero-beta-D-manno-heptose (R05176, EC 5.1.3.20). Catalysed by ADP-L-glycero-D-manno-heptose 6-epimerase: CLM76_05365.

[NAD biosynthesis, aspartate => quinolinate => NAD (module M00115, complete in this genome)]
Step 1: L-Aspartate <=> Iminoaspartate. L-Aspartate + Oxygen <=> Iminoaspartate + Hydrogen peroxide (R00481, EC 1.4.3.16). Catalysed by L-aspartate oxidase: nadB (CLM76_12740).
Step 2: Iminoaspartate <=> Quinolinate. Quinolinate + 2 H2O + Orthophosphate <=> Iminoaspartate + Glycerone phosphate (R04292, EC 2.5.1.72). Catalysed by quinolinate synthase: CLM76_02440.
Step 3: Quinolinate <=> Nicotinate D-ribonucleotide. Nicotinate D-ribonucleotide + Diphosphate + CO2 <=> Quinolinate + 5-Phospho-alpha-D-ribose 1-diphosphate (R03348, EC 2.4.2.19). Catalysed by nicotinate-nucleotide pyrophosphorylase (carboxylating): CLM76_02390.
Step 4: Nicotinate D-ribonucleotide <=> Deamino-NAD+. ATP + Nicotinate D-ribonucleotide <=> Diphosphate + Deamino-NAD+ (R03005, EC 2.7.7.1, 2.7.7.18). Catalysed by nicotinate-nucleotide adenylyltransferase: CLM76_13885; bifunctional NMN adenylyltransferase/nudix hydrolase: CLM76_15415.
Step 5: Deamino-NAD+ <=> NAD+. ATP + Deamino-NAD+ + L-Glutamine + H2O <=> AMP + Diphosphate + NAD+ + L-Glutamate (R00257, EC 6.3.5.1). Catalysed by NAD+ synthase (glutamine-hydrolysing): CLM76_03100.

[Pantothenate biosynthesis, valine/L-aspartate => pantothenate (module M00119, complete in this genome)]
Step 1: L-Valine <=> 3-Methyl-2-oxobutanoic acid. Reaction R01214 (CLM76_08760, CLM76_09580), as in step 5 of module M00019.
Step 2: 3-Methyl-2-oxobutanoic acid <=> 2-Dehydropantoate. 5,10-Methylenetetrahydrofolate + 3-Methyl-2-oxobutanoic acid + H2O <=> Tetrahydrofolate + 2-Dehydropantoate (R01226, EC 2.1.2.11). Catalysed by 3-methyl-2-oxobutanoate hydroxymethyltransferase: panB (CLM76_03585).
Step 3: 2-Dehydropantoate <=> (R)-Pantoate. (R)-Pantoate + NADP+ <=> 2-Dehydropantoate + NADPH + H+ (R02472, EC 1.1.1.169). Catalysed by 2-dehydropantoate 2-reductase: CLM76_06935, CLM76_16315.
Step 4: New starting compound: L-Aspartate <=> beta-Alanine. L-Aspartate <=> beta-Alanine + CO2 (R00489, EC 4.1.1.11). Catalysed by aspartate 1-decarboxylase: CLM76_03595.
Step 5: (R)-Pantoate + beta-Alanine <=> Pantothenate. ATP + (R)-Pantoate + beta-Alanine <=> AMP + Diphosphate + Pantothenate (R02473, EC 6.3.2.1). Catalysed by pantoate--beta-alanine ligase: CLM76_03590.

[Pentose phosphate pathway, non-oxidative phase, fructose-6P => ribose-5P (module M00007, complete in this genome)]
Step 1: D-Fructose 6-phosphate + D-Glyceraldehyde 3-phosphate <=> D-Erythrose 4-phosphate + D-Xylulose 5-phosphate (R01067, EC 2.2.1.1). Catalysed by transketolase: tkt (CLM76_05105).
Step 2: D-Erythrose 4-phosphate + D-Fructose 6-phosphate <=> Sedoheptulose 7-phosphate + D-Glyceraldehyde 3-phosphate. Sedoheptulose 7-phosphate + D-Glyceraldehyde 3-phosphate <=> D-Erythrose 4-phosphate + D-Fructose 6-phosphate (R08575, EC 2.2.1.2). Catalysed by transaldolase: tal (CLM76_12900).
Step 3: Sedoheptulose 7-phosphate + D-Glyceraldehyde 3-phosphate <=> D-Ribose 5-phosphate + D-Xylulose 5-phosphate (R01641, EC 2.2.1.1). Catalysed by transketolase: tkt.
Step 4: D-Xylulose 5-phosphate <=> D-Ribulose 5-phosphate. D-Ribulose 5-phosphate <=> D-Xylulose 5-phosphate (R01529, EC 5.1.3.1). Catalysed by ribulose-phosphate 3-epimerase: CLM76_12550.
Step 5: D-Ribulose 5-phosphate <=> D-Ribose 5-phosphate. D-Ribose 5-phosphate <=> D-Ribulose 5-phosphate (R01056, EC 5.3.1.6). Catalysed by ribose 5-phosphate isomerase A: CLM76_05275.

[Coenzyme A biosynthesis, pantothenate => CoA (module M00120, complete in this genome)]
Step 1: Pantothenate <=> D-4'-Phosphopantothenate. ATP + Pantothenate <=> ADP + D-4'-Phosphopantothenate (R03018, EC 2.7.1.33). Catalysed by type III pantothenate kinase: CLM76_04530.
Step 2: D-4'-Phosphopantothenate <=> (R)-4'-Phosphopantothenoyl-L-cysteine. CTP + D-4'-Phosphopantothenate + L-Cysteine <=> CMP + Diphosphate + (R)-4'-Phosphopantothenoyl-L-cysteine (R04231, EC 6.3.2.5). Catalysed by phosphopantothenoylcysteine decarboxylase / phosphopantothenate---cysteine ligase: coaBC (CLM76_08410).
Step 3: (R)-4'-Phosphopantothenoyl-L-cysteine <=> Pantetheine 4'-phosphate. (R)-4'-Phosphopantothenoyl-L-cysteine <=> Pantetheine 4'-phosphate + CO2 (R03269, EC 4.1.1.36). Catalysed by phosphopantothenoylcysteine decarboxylase / phosphopantothenate---cysteine ligase: coaBC.
Step 4: Pantetheine 4'-phosphate <=> Dephospho-CoA. ATP + Pantetheine 4'-phosphate <=> Diphosphate + Dephospho-CoA (R03035, EC 2.7.7.3). Catalysed by pantetheine-phosphate adenylyltransferase: CLM76_02675.
Step 5: Dephospho-CoA <=> CoA. ATP + Dephospho-CoA <=> ADP + CoA (R00130, EC 2.7.1.24). Catalysed by dephospho-CoA kinase: CLM76_15675.

[Biotin biosynthesis, pimeloyl-ACP/CoA => biotin (module M00123, complete in this genome)]
Step 1: Pimeloyl-[acyl-carrier protein] <=> 8-Amino-7-oxononanoate. Pimeloyl-[acyl-carrier protein] + L-Alanine <=> 8-Amino-7-oxononanoate + Acyl-carrier protein + CO2 (R10124, EC 2.3.1.47). Catalysed by 8-amino-7-oxononanoate synthase: bioF (CLM76_08980), CLM76_17590.
Step 2: New starting compound: Pimeloyl-CoA <=> 8-Amino-7-oxononanoate. Pimeloyl-CoA + L-Alanine <=> 8-Amino-7-oxononanoate + CoA + CO2 (R03210, EC 2.3.1.47). Catalysed by 8-amino-7-oxononanoate synthase: bioF, CLM76_17590.
Step 3: 8-Amino-7-oxononanoate <=> 7,8-Diaminononanoate. S-Adenosyl-L-methionine + 8-Amino-7-oxononanoate <=> S-Adenosyl-4-methylthio-2-oxobutanoate + 7,8-Diaminononanoate (R03231, EC 2.6.1.62). Catalysed by adenosylmethionine---8-amino-7-oxononanoate aminotransferase: bioA (CLM76_08960).
Step 4: 7,8-Diaminononanoate <=> Dethiobiotin. ATP + 7,8-Diaminononanoate + CO2 <=> ADP + Orthophosphate + Dethiobiotin (R03182, EC 6.3.3.3). Catalysed by dethiobiotin synthetase: bioD (CLM76_08965).
Step 5: Dethiobiotin <=> Biotin. Dethiobiotin + Sulfur donor + 2 S-Adenosyl-L-methionine + 2 e- + 2 H+ <=> Biotin + 2 L-Methionine + 2 5'-Deoxyadenosine (R01078, EC 2.8.1.6). Catalysed by biotin synthase: bioB (CLM76_08985).

[Galactonate degradation, De Ley-Doudoroff pathway, galactonate => glycerate-3P (module M00552, complete in this genome)]
Step 1: D-Galactonate <=> 2-Dehydro-3-deoxy-D-galactonate. D-Galactonate <=> 2-Dehydro-3-deoxy-D-galactonate + H2O (R03033, EC 4.2.1.6). Catalysed by galactonate dehydratase: CLM76_13505.
Step 2: 2-Dehydro-3-deoxy-D-galactonate <=> 2-Dehydro-3-deoxy-6-phospho-D-galactonate. ATP + 2-Dehydro-3-deoxy-D-galactonate <=> ADP + 2-Dehydro-3-deoxy-6-phospho-D-galactonate (R03387, EC 2.7.1.58). Catalysed by 2-dehydro-3-deoxygalactonokinase: CLM76_13500.
Step 3: 2-Dehydro-3-deoxy-6-phospho-D-galactonate <=> D-Glyceraldehyde 3-phosphate. 2-Dehydro-3-deoxy-6-phospho-D-galactonate <=> Pyruvate + D-Glyceraldehyde 3-phosphate (R01064, EC 4.1.2.21). Catalysed by 2-dehydro-3-deoxyphosphogalactonate aldolase: CLM76_13495.
Step 4: D-Glyceraldehyde 3-phosphate <=> 3-Phospho-D-glyceroyl phosphate. Reaction R01061 (gap, CLM76_13985), as in step 6 of module M00001.
Step 5: 3-Phospho-D-glyceroyl phosphate <=> 3-Phospho-D-glycerate. Reaction R01512 (pgk), as in step 7 of module M00001.

[Molybdenum cofactor biosynthesis, GTP => molybdenum cofactor (module M00880, complete in this genome)]
Step 1: GTP <=> (8S)-3',8-Cyclo-7,8-dihydroguanosine 5'-triphosphate. GTP + S-Adenosyl-L-methionine + Reduced acceptor <=> (8S)-3',8-Cyclo-7,8-dihydroguanosine 5'-triphosphate + 5'-Deoxyadenosine + L-Methionine + Acceptor (R09394, EC 4.1.99.22). Catalysed by GTP 3',8-cyclase: moaA (CLM76_07985).
Step 2: (8S)-3',8-Cyclo-7,8-dihydroguanosine 5'-triphosphate <=> Precursor Z. (8S)-3',8-Cyclo-7,8-dihydroguanosine 5'-triphosphate + H2O <=> Precursor Z + Diphosphate (R11372, EC 4.6.1.17). Catalysed by cyclic pyranopterin monophosphate synthase: moaC (CLM76_14405).
Step 3: Precursor Z <=> Molybdopterin. Precursor Z + 2 Thiocarboxy-[sulfur-carrier protein] <=> Molybdopterin + 2 Sulfur-carrier protein (R09395, EC 2.8.1.12). Catalysed by molybdopterin synthase catalytic subunit: CLM76_14410.
Step 4: Molybdopterin <=> Adenylated molybdopterin. ATP + Molybdopterin <=> Diphosphate + Adenylated molybdopterin (R09726, EC 2.7.7.75). Catalysed by molybdopterin adenylyltransferase: moaB (CLM76_08050).
Step 5: Adenylated molybdopterin <=> Molybdoenzyme molybdenum cofactor. Adenylated molybdopterin + Molybdate <=> Molybdoenzyme molybdenum cofactor + AMP + H2O (R09735, EC 2.10.1.1). Catalysed by molybdopterin molybdotransferase: CLM76_07990, CLM76_08055.

[Adenine ribonucleotide biosynthesis, IMP => ADP,ATP (module M00049, complete in this genome)]
Step 1: IMP <=> N6-(1,2-Dicarboxyethyl)-AMP. GTP + IMP + L-Aspartate <=> GDP + Orthophosphate + N6-(1,2-Dicarboxyethyl)-AMP (R01135, EC 6.3.4.4). Catalysed by adenylosuccinate synthase: CLM76_17200.
Step 2: N6-(1,2-Dicarboxyethyl)-AMP <=> AMP. N6-(1,2-Dicarboxyethyl)-AMP <=> Fumarate + AMP (R01083, EC 4.3.2.2). Catalysed by adenylosuccinate lyase: CLM76_11790.
Step 3: AMP <=> ADP. ATP + AMP <=> 2 ADP (R00127, EC 2.7.4.3). Catalysed by adenylate kinase: CLM76_02370.
Step 4: ADP <=> ATP. ATP + NDP <=> ADP + Nucleoside triphosphate (R00331, EC 2.7.4.6). Catalysed by nucleoside-diphosphate kinase: CLM76_09120.

[Polyamine biosynthesis, arginine => agmatine => putrescine => spermidine (module M00133, complete in this genome)]
Step 1: L-Arginine <=> Agmatine. L-Arginine <=> Agmatine + CO2 (R00566, EC 4.1.1.19). Catalysed by arginine decarboxylase: CLM76_02830.
Step 2: Agmatine <=> Putrescine. Agmatine + H2O <=> Putrescine + Urea (R01157, EC 3.5.3.11). Catalysed by agmatinase: speB (CLM76_07275).
Step 3: New starting compound: S-Adenosyl-L-methionine <=> S-Adenosylmethioninamine. S-Adenosyl-L-methionine + H+ <=> S-Adenosylmethioninamine + CO2 (R00178, EC 4.1.1.50). Catalysed by S-adenosylmethionine decarboxylase: speD (CLM76_01520).
Step 4: S-Adenosylmethioninamine + Putrescine <=> Spermidine. S-Adenosylmethioninamine + Putrescine <=> 5'-Methylthioadenosine + Spermidine (R01920, EC 2.5.1.16). Catalysed by spermidine synthase: CLM76_06535.

[CMP-KDO biosynthesis, ribulose-5P => CMP-KDO (module M00063, complete in this genome)]
Step 1: D-Ribulose 5-phosphate <=> D-Arabinose 5-phosphate. D-Arabinose 5-phosphate <=> D-Ribulose 5-phosphate (R01530, EC 5.3.1.13). Catalysed by arabinose-5-phosphate isomerase: CLM76_17030.
Step 2: D-Arabinose 5-phosphate <=> 3-Deoxy-D-manno-octulosonate 8-phosphate. 3-Deoxy-D-manno-octulosonate 8-phosphate + Orthophosphate <=> Phosphoenolpyruvate + D-Arabinose 5-phosphate + H2O (R03254, EC 2.5.1.55). Catalysed by 2-dehydro-3-deoxyphosphooctonate aldolase (KDO 8-P synthase): CLM76_09895.
Step 3: 3-Deoxy-D-manno-octulosonate 8-phosphate <=> 3-Deoxy-D-manno-octulosonate. 3-Deoxy-D-manno-octulosonate 8-phosphate + H2O <=> 3-Deoxy-D-manno-octulosonate + Orthophosphate (R03350, EC 3.1.3.45). Catalysed by 3-deoxy-D-manno-octulosonate 8-phosphate phosphatase (KDO 8-P phosphatase): CLM76_17035.
Step 4: 3-Deoxy-D-manno-octulosonate <=> CMP-3-deoxy-D-manno-octulosonate. CTP + 3-Deoxy-D-manno-octulosonate <=> Diphosphate + CMP-3-deoxy-D-manno-octulosonate (R03351, EC 2.7.7.38). Catalysed by 3-deoxy-manno-octulosonate cytidylyltransferase (CMP-KDO synthetase): CLM76_16750.

[Entner-Doudoroff pathway, glucose-6P => glyceraldehyde-3P + pyruvate (module M00008, complete in this genome)]
Step 1: beta-D-Glucose 6-phosphate <=> D-Glucono-1,5-lactone 6-phosphate. beta-D-Glucose 6-phosphate + NADP+ <=> D-Glucono-1,5-lactone 6-phosphate + NADPH + H+ (R02736, EC 1.1.1.363, 1.1.1.49). Catalysed by glucose-6-phosphate 1-dehydrogenase: zwf (CLM76_13470).
Step 2: D-Glucono-1,5-lactone 6-phosphate <=> 6-Phospho-D-gluconate. D-Glucono-1,5-lactone 6-phosphate + H2O <=> 6-Phospho-D-gluconate (R02035, EC 3.1.1.31). Catalysed by 6-phosphogluconolactonase: pgl (CLM76_13475).
Step 3: 6-Phospho-D-gluconate <=> 2-Dehydro-3-deoxy-6-phospho-D-gluconate. 6-Phospho-D-gluconate <=> 2-Dehydro-3-deoxy-6-phospho-D-gluconate + H2O (R02036, EC 4.2.1.12). Catalysed by phosphogluconate dehydratase: CLM76_13535.
